Reactions with no subsystem in an organism or community that the file does not name (part 34 of 106)
Subsystem of modelKMX_Amylase (edkerk/pcSecYeastSpecies), a genome-scale metabolic model of an organism or community that the file does not name. It holds 17128 reactions and 738 genes.

7318. KLMA 70045 OG M1 M9 ERAD2B
   KLMA_70045_OG_M1_M9_misf -> KLMA_70045_OG_M1_M9_misf_G1  (endoplasmic reticulum)

7319. KLMA 70045 OG M1 M9 GPImisfoldII
   KLMA_70045_OG_M1_M9_misf_G3 -> KLMA_70045_OG_M1_M9_misf_G4  (endoplasmic reticulum)

7320. KLMA 70045 OG M1 M9 sec Cue1p Ubc6p Ubc7p Hrd1p Hrd3p Der1p complex
   KLMA_70045_OG_M1_M9_misf_G4 -> KLMA_70045_OG_M1_M9_misf_G5  (endoplasmic reticulum)

7321. KLMA 70045 OG M1 M9 ERADM2 sec Cue1p Ubc6p Ubc7p Doa10p complex
   KLMA_70045_OG_M1_M9_misf_G4 -> KLMA_70045_OG_M1_M9_misf_G5  (endoplasmic reticulum)

7322. KLMA_70045_degradation_misfolding_c
   KLMA 70045 misfolding -> KLMA 70045 subunit  (cytoplasm)

7323. r_KLMA_70045_subunit_degradation
   757 ATP + 757 H2O + KLMA 70045 subunit -> 757 H+ + 757 ADP + 757 phosphate + 44 L-glycine + 25 L-serine + 38 L-glutamate + 20 L-glutamine + 39 L-aspartate + 23 L-alanine + 35 L-asparagine + 12 L-arginine + 42 L-threonine + 3 L-cysteine + 7 L-tryptophan + 17 L-methionine + 52 L-leucine + 45 L-valine + 34 L-isoleucine + 28 L-lysine + 34 L-proline + 25 L-histidine + 33 L-phenylalanine + 28 L-tyrosine  (cytoplasm)

7324. KLMA 70045 OG M1 M9 cycle accumulation
   KLMA_70045_OG_M1_M9_misf -> KLMA_70045_OG_M1_M9_misf2  (endoplasmic reticulum)

7325. KLMA 70045 OG M1 M8 GLNG Golgi N linked glycosylation I sec Och1p complex
   8 GDP-alpha-D-mannose[Golgi] + KLMA 70045 OG M1 M8[Golgi] -> 8 GDP[Golgi] + KLMA 70045 OG M1 M8 GNG G1[Golgi]  (Golgi)

7326. KLMA 70045 OG M1 M8 GLNG Golgi N linked glycosylation II sec MPOLI complex
   8 GDP-alpha-D-mannose[Golgi] + KLMA 70045 OG M1 M8 GNG G1[Golgi] -> 8 GDP[Golgi] + KLMA 70045 OG M1 M8 GNG G2[Golgi]  (Golgi)

7327. KLMA 70045 OG M1 M8 GLNG Golgi N linked glycosylation III sec MPoLII complex
   62.4 GDP-alpha-D-mannose[Golgi] + KLMA 70045 OG M1 M8 GNG G2[Golgi] -> 62.4 GDP[Golgi] + KLMA 70045 OG M1 M8 GNG G3[Golgi]  (Golgi)

7328. KLMA 70045 OG M1 M8 GLNG Golgi N linked glycosylation II sec Mnn1p Mnn2p Mnn5p complex
   8 GDP-alpha-D-mannose[Golgi] + KLMA 70045 OG M1 M8 GNG G3[Golgi] -> 8 GDP[Golgi] + KLMA 70045 OG M1 M8 GNG G4[Golgi]  (Golgi)

7329. KLMA 70045 OG M1 M8 GNG G4 GLOG Golgi O linked manosylation I sec Kre2p ktr1p ktr3p complex
   3 GDP-alpha-D-mannose[Golgi] + KLMA 70045 OG M1 M8 GNG G4[Golgi] -> 3 GDP[Golgi] + KLMA 70045 OG M1 M8 GNG G4 GOG G1[Golgi]  (Golgi)

7330. KLMA 70045 OG M1 M8 GNG G4 GLOG Golgi O linked manosylation II sec Mnn1p complex
   2 GDP-alpha-D-mannose[Golgi] + KLMA 70045 OG M1 M8 GNG G4 GOG G1[Golgi] -> 2 GDP[Golgi] + KLMA 70045 OG M1 M8 GNG G4 GOG G2[Golgi]  (Golgi)

7331. KLMA_70045_OG_M1_M8_GNG_G4_GOG_G2 Mature
   KLMA 70045 OG M1 M8 GNG G4 GOG G2[Golgi] -> KLMA 70045 OG M1 M8 GNG G4 GOG G2 mature[Golgi]  (Golgi)

7332. KLMA_70045_OG_M1_M8_GNG_G4_GOG_G2_mature_GLER3_final demand
   KLMA_70045_mature -> KLMA_70045_folding  (endoplasmic reticulum)

7333. KLMA 70050 M9 ERAD2B
   KLMA_70050_M9_misf -> KLMA_70050_M9_misf_G1  (endoplasmic reticulum)

7334. KLMA 70050 M9 GPImisfoldII
   KLMA_70050_M9_misf_G3 -> KLMA_70050_M9_misf_G4  (endoplasmic reticulum)

7335. KLMA_70050_M9_Survaliancecplx formation of misfoled protein_Yos9p_Hrd3p_Hrd1p_Usa1p_Der1p
   KLMA_70050_M9_misf_G4 -> KLMA_70050_M9_misf_G5  (endoplasmic reticulum)

7336. KLMA_70050_degradation_misfolding_c
   KLMA 70050 misfolding -> KLMA 70050 subunit  (cytoplasm)

7337. r_KLMA_70050_subunit_degradation
   621 ATP + 621 H2O + KLMA 70050 subunit -> 621 H+ + 621 ADP + 621 phosphate + 34 L-glycine + 47 L-serine + 27 L-glutamate + 11 L-glutamine + 13 L-aspartate + 23 L-alanine + 16 L-asparagine + 12 L-arginine + 26 L-threonine + 8 L-cysteine + 10 L-tryptophan + 21 L-methionine + 59 L-leucine + 32 L-valine + 52 L-isoleucine + 22 L-lysine + 14 L-proline + 7 L-histidine + 32 L-phenylalanine + 13 L-tyrosine  (cytoplasm)

7338. KLMA 70050 M9 cycle accumulation
   KLMA_70050_M9_misf -> KLMA_70050_M9_misf2  (endoplasmic reticulum)

7339. KLMA 70050 M8 GLNG Golgi N linked glycosylation I sec Och1p complex
   GDP-alpha-D-mannose[Golgi] + KLMA 70050 M8[Golgi] -> GDP[Golgi] + KLMA 70050 M8 GNG G1[Golgi]  (Golgi)

7340. KLMA 70050 M8 GLNG Golgi N linked glycosylation II sec MPOLI complex
   GDP-alpha-D-mannose[Golgi] + KLMA 70050 M8 GNG G1[Golgi] -> GDP[Golgi] + KLMA 70050 M8 GNG G2[Golgi]  (Golgi)

7341. KLMA 70050 M8 GLNG Golgi N linked glycosylation III sec MPoLII complex
   7.8 GDP-alpha-D-mannose[Golgi] + KLMA 70050 M8 GNG G2[Golgi] -> 7.8 GDP[Golgi] + KLMA 70050 M8 GNG G3[Golgi]  (Golgi)

7342. KLMA 70050 M8 GLNG Golgi N linked glycosylation II sec Mnn1p Mnn2p Mnn5p complex
   GDP-alpha-D-mannose[Golgi] + KLMA 70050 M8 GNG G3[Golgi] -> GDP[Golgi] + KLMA 70050 M8 GNG G4[Golgi]  (Golgi)

7343. KLMA_70050_M8_GNG_G4 Mature
   KLMA 70050 M8 GNG G4[Golgi] -> KLMA 70050 M8 GNG G4 mature[Golgi]  (Golgi)

7344. KLMA_70077 folding into m
   KLMA 70077 peptide -> KLMA 70077 folding  (mitochondrion)

7345. KLMA_70077 Misfolding
   KLMA 70077 folding -> KLMA 70077 misfolding  (mitochondrion)

7346. KLMA_70077 Misfolding
   KLMA 70077 misfolding -> KLMA 70077 subunit  (mitochondrion)

7347. KLMA_70083_ERAD2B
   KLMA_70083_misf -> KLMA_70083_misf_G1  (endoplasmic reticulum)

7348. KLMA_70083_ER no real function3
   KLMA_70083_misf_G1 -> KLMA_70083_misf_G2  (endoplasmic reticulum)

7349. KLMA_70083_ER no real function4
   KLMA_70083_misf_G2 -> KLMA_70083_misf_G3  (endoplasmic reticulum)

7350. KLMA 70083 GPImisfoldII
   KLMA_70083_misf_G3 -> KLMA_70083_misf_G4  (endoplasmic reticulum)

7351. KLMA_70083_Survaliancecplx formation of misfoled protein_Yos9p_Hrd3p_Hrd1p_Usa1p_Der1p
   KLMA_70083_misf_G4 -> KLMA_70083_misf_G5  (endoplasmic reticulum)

7352. KLMA 70083 ERAD sec Dsk2p Rad23p Uba1p complex
   KLMA 70083 misf G6 -> KLMA 70083 misfolding  (cytoplasm)

7353. KLMA_70083_degradation_misfolding_c
   KLMA 70083 misfolding -> KLMA 70083 subunit  (cytoplasm)

7354. r_KLMA_70083_subunit_degradation
   824 ATP + 824 H2O + KLMA 70083 subunit -> 824 H+ + 824 ADP + 824 phosphate + 36 L-glycine + 56 L-serine + 29 L-glutamate + 16 L-glutamine + 23 L-aspartate + 45 L-alanine + 29 L-asparagine + 24 L-arginine + 44 L-threonine + 7 L-cysteine + 18 L-tryptophan + 16 L-methionine + 60 L-leucine + 56 L-valine + 40 L-isoleucine + 28 L-lysine + 23 L-proline + 14 L-histidine + 44 L-phenylalanine + 27 L-tyrosine  (cytoplasm)

7355. KLMA_70083_cycle_accumulation
   KLMA_70083_misf -> KLMA_70083_misf2  (endoplasmic reticulum)

7356. KLMA_70083 Mature
   KLMA_70083[Golgi] -> KLMA 70083 mature[Golgi]  (Golgi)

7357. KLMA 70086 M9 ERAD2B
   KLMA_70086_M9_misf -> KLMA_70086_M9_misf_G1  (endoplasmic reticulum)

7358. KLMA 70086 M9 GPImisfoldII
   KLMA_70086_M9_misf_G3 -> KLMA_70086_M9_misf_G4  (endoplasmic reticulum)

7359. KLMA_70086_M9_Survaliancecplx formation of misfoled protein_Yos9p_Hrd3p_Hrd1p_Usa1p_Der1p
   KLMA_70086_M9_misf_G4 -> KLMA_70086_M9_misf_G5  (endoplasmic reticulum)

7360. KLMA_70086_degradation_misfolding_c
   KLMA 70086 misfolding -> KLMA 70086 subunit  (cytoplasm)

7361. r_KLMA_70086_subunit_degradation
   724 ATP + 724 H2O + KLMA 70086 subunit -> 724 H+ + 724 ADP + 724 phosphate + 40 L-glycine + 28 L-serine + 52 L-glutamate + 16 L-glutamine + 27 L-aspartate + 35 L-alanine + 28 L-asparagine + 26 L-arginine + 36 L-threonine + 9 L-cysteine + 5 L-tryptophan + 13 L-methionine + 57 L-leucine + 44 L-valine + 34 L-isoleucine + 32 L-lysine + 24 L-proline + 20 L-histidine + 18 L-phenylalanine + 14 L-tyrosine  (cytoplasm)

7362. KLMA 70086 M9 cycle accumulation
   KLMA_70086_M9_misf -> KLMA_70086_M9_misf2  (endoplasmic reticulum)

7363. KLMA 70086 M8 GLNG Golgi N linked glycosylation I sec Och1p complex
   5 GDP-alpha-D-mannose[Golgi] + KLMA 70086 M8[Golgi] -> 5 GDP[Golgi] + KLMA 70086 M8 GNG G1[Golgi]  (Golgi)

7364. KLMA 70086 M8 GLNG Golgi N linked glycosylation II sec MPOLI complex
   5 GDP-alpha-D-mannose[Golgi] + KLMA 70086 M8 GNG G1[Golgi] -> 5 GDP[Golgi] + KLMA 70086 M8 GNG G2[Golgi]  (Golgi)

7365. KLMA 70086 M8 GLNG Golgi N linked glycosylation III sec MPoLII complex
   39 GDP-alpha-D-mannose[Golgi] + KLMA 70086 M8 GNG G2[Golgi] -> 39 GDP[Golgi] + KLMA 70086 M8 GNG G3[Golgi]  (Golgi)

7366. KLMA 70086 M8 GLNG Golgi N linked glycosylation II sec Mnn1p Mnn2p Mnn5p complex
   5 GDP-alpha-D-mannose[Golgi] + KLMA 70086 M8 GNG G3[Golgi] -> 5 GDP[Golgi] + KLMA 70086 M8 GNG G4[Golgi]  (Golgi)

7367. KLMA_70086_M8_GNG_G4 Mature
   KLMA 70086 M8 GNG G4[Golgi] -> KLMA 70086 M8 GNG G4 mature[Golgi]  (Golgi)

7368. KLMA 70104 M9 ERAD2B
   KLMA_70104_M9_misf -> KLMA_70104_M9_misf_G1  (endoplasmic reticulum)

7369. KLMA 70104 M9 GPImisfoldII
   KLMA_70104_M9_misf_G3 -> KLMA_70104_M9_misf_G4  (endoplasmic reticulum)

7370. KLMA_70104_M9_Survaliancecplx formation of misfoled protein_Yos9p_Hrd3p_Hrd1p_Usa1p_Der1p
   KLMA_70104_M9_misf_G4 -> KLMA_70104_M9_misf_G5  (endoplasmic reticulum)

7371. KLMA_70104_degradation_misfolding_c
   KLMA 70104 misfolding -> KLMA 70104 subunit  (cytoplasm)

7372. r_KLMA_70104_subunit_degradation
   900 ATP + 900 H2O + KLMA 70104 subunit -> 900 H+ + 900 ADP + 900 phosphate + 44 L-glycine + 44 L-serine + 23 L-glutamate + 14 L-glutamine + 32 L-aspartate + 49 L-alanine + 28 L-asparagine + 29 L-arginine + 40 L-threonine + 18 L-cysteine + 13 L-tryptophan + 20 L-methionine + 45 L-leucine + 65 L-valine + 50 L-isoleucine + 39 L-lysine + 24 L-proline + 26 L-histidine + 50 L-phenylalanine + 41 L-tyrosine  (cytoplasm)

7373. KLMA 70104 M9 cycle accumulation
   KLMA_70104_M9_misf -> KLMA_70104_M9_misf2  (endoplasmic reticulum)

7374. KLMA 70104 M8 GLNG Golgi N linked glycosylation I sec Och1p complex
   6 GDP-alpha-D-mannose[Golgi] + KLMA 70104 M8[Golgi] -> 6 GDP[Golgi] + KLMA 70104 M8 GNG G1[Golgi]  (Golgi)

7375. KLMA 70104 M8 GLNG Golgi N linked glycosylation II sec MPOLI complex
   6 GDP-alpha-D-mannose[Golgi] + KLMA 70104 M8 GNG G1[Golgi] -> 6 GDP[Golgi] + KLMA 70104 M8 GNG G2[Golgi]  (Golgi)

7376. KLMA 70104 M8 GLNG Golgi N linked glycosylation III sec MPoLII complex
   46.8 GDP-alpha-D-mannose[Golgi] + KLMA 70104 M8 GNG G2[Golgi] -> 46.8 GDP[Golgi] + KLMA 70104 M8 GNG G3[Golgi]  (Golgi)

7377. KLMA 70104 M8 GLNG Golgi N linked glycosylation II sec Mnn1p Mnn2p Mnn5p complex
   6 GDP-alpha-D-mannose[Golgi] + KLMA 70104 M8 GNG G3[Golgi] -> 6 GDP[Golgi] + KLMA 70104 M8 GNG G4[Golgi]  (Golgi)

7378. KLMA_70104_M8_GNG_G4 Mature
   KLMA 70104 M8 GNG G4[Golgi] -> KLMA 70104 M8 GNG G4 mature[Golgi]  (Golgi)

7379. KLMA_70145_ERAD2B
   KLMA_70145_misf -> KLMA_70145_misf_G1  (endoplasmic reticulum)

7380. KLMA_70145_ER no real function3
   KLMA_70145_misf_G1 -> KLMA_70145_misf_G2  (endoplasmic reticulum)

7381. KLMA_70145_ER no real function4
   KLMA_70145_misf_G2 -> KLMA_70145_misf_G3  (endoplasmic reticulum)

7382. KLMA 70145 GPImisfoldII
   KLMA_70145_misf_G3 -> KLMA_70145_misf_G4  (endoplasmic reticulum)

7383. KLMA_70145_Survaliancecplx formation of misfoled protein_Yos9p_Hrd3p_Hrd1p_Usa1p_Der1p
   KLMA_70145_misf_G4 -> KLMA_70145_misf_G5  (endoplasmic reticulum)

7384. KLMA 70145 ERAD sec Dsk2p Rad23p Uba1p complex
   KLMA 70145 misf G6 -> KLMA 70145 misfolding  (cytoplasm)

7385. KLMA_70145_degradation_misfolding_c
   KLMA 70145 misfolding -> KLMA 70145 subunit  (cytoplasm)

7386. r_KLMA_70145_subunit_degradation
   876 ATP + 876 H2O + KLMA 70145 subunit -> 876 H+ + 876 ADP + 876 phosphate + 46 L-glycine + 42 L-serine + 35 L-glutamate + 19 L-glutamine + 32 L-aspartate + 57 L-alanine + 27 L-asparagine + 41 L-arginine + 29 L-threonine + 15 L-cysteine + 15 L-tryptophan + 23 L-methionine + 65 L-leucine + 42 L-valine + 40 L-isoleucine + 29 L-lysine + 28 L-proline + 13 L-histidine + 56 L-phenylalanine + 21 L-tyrosine  (cytoplasm)

7387. KLMA_70145_cycle_accumulation
   KLMA_70145_misf -> KLMA_70145_misf2  (endoplasmic reticulum)

7388. KLMA_70145 Mature
   KLMA_70145[Golgi] -> KLMA 70145 mature[Golgi]  (Golgi)

7389. KLMA 70152 OG M1 M9 ERAD2B
   KLMA_70152_OG_M1_M9_misf -> KLMA_70152_OG_M1_M9_misf_G1  (endoplasmic reticulum)

7390. KLMA 70152 OG M1 M9 GPImisfoldII
   KLMA_70152_OG_M1_M9_misf_G3 -> KLMA_70152_OG_M1_M9_misf_G4  (endoplasmic reticulum)

7391. KLMA_70152_OG_M1_M9_Survaliancecplx formation of misfoled protein_Yos9p_Hrd3p_Hrd1p_Usa1p_Der1p
   KLMA_70152_OG_M1_M9_misf_G4 -> KLMA_70152_OG_M1_M9_misf_G5  (endoplasmic reticulum)

7392. KLMA_70152_degradation_misfolding_c
   KLMA 70152 misfolding -> KLMA 70152 subunit  (cytoplasm)

7393. r_KLMA_70152_subunit_degradation
   578 ATP + 578 H2O + KLMA 70152 subunit -> 578 H+ + 578 ADP + 578 phosphate + 27 L-glycine + 51 L-serine + 14 L-glutamate + 14 L-glutamine + 12 L-aspartate + 30 L-alanine + 14 L-asparagine + 10 L-arginine + 25 L-threonine + 12 L-cysteine + 3 L-tryptophan + 10 L-methionine + 57 L-leucine + 36 L-valine + 41 L-isoleucine + 14 L-lysine + 19 L-proline + 15 L-histidine + 27 L-phenylalanine + 15 L-tyrosine  (cytoplasm)

7394. KLMA 70152 OG M1 M9 cycle accumulation
   KLMA_70152_OG_M1_M9_misf -> KLMA_70152_OG_M1_M9_misf2  (endoplasmic reticulum)

7395. KLMA 70152 OG M1 M8 GLNG Golgi N linked glycosylation I sec Och1p complex
   GDP-alpha-D-mannose[Golgi] + KLMA 70152 OG M1 M8[Golgi] -> GDP[Golgi] + KLMA 70152 OG M1 M8 GNG G1[Golgi]  (Golgi)

7396. KLMA 70152 OG M1 M8 GLNG Golgi N linked glycosylation II sec MPOLI complex
   GDP-alpha-D-mannose[Golgi] + KLMA 70152 OG M1 M8 GNG G1[Golgi] -> GDP[Golgi] + KLMA 70152 OG M1 M8 GNG G2[Golgi]  (Golgi)

7397. KLMA 70152 OG M1 M8 GLNG Golgi N linked glycosylation III sec MPoLII complex
   7.8 GDP-alpha-D-mannose[Golgi] + KLMA 70152 OG M1 M8 GNG G2[Golgi] -> 7.8 GDP[Golgi] + KLMA 70152 OG M1 M8 GNG G3[Golgi]  (Golgi)

7398. KLMA 70152 OG M1 M8 GLNG Golgi N linked glycosylation II sec Mnn1p Mnn2p Mnn5p complex
   GDP-alpha-D-mannose[Golgi] + KLMA 70152 OG M1 M8 GNG G3[Golgi] -> GDP[Golgi] + KLMA 70152 OG M1 M8 GNG G4[Golgi]  (Golgi)

7399. KLMA 70152 OG M1 M8 GNG G4 GLOG Golgi O linked manosylation I sec Kre2p ktr1p ktr3p complex
   3 GDP-alpha-D-mannose[Golgi] + KLMA 70152 OG M1 M8 GNG G4[Golgi] -> 3 GDP[Golgi] + KLMA 70152 OG M1 M8 GNG G4 GOG G1[Golgi]  (Golgi)

7400. KLMA 70152 OG M1 M8 GNG G4 GLOG Golgi O linked manosylation II sec Mnn1p complex
   2 GDP-alpha-D-mannose[Golgi] + KLMA 70152 OG M1 M8 GNG G4 GOG G1[Golgi] -> 2 GDP[Golgi] + KLMA 70152 OG M1 M8 GNG G4 GOG G2[Golgi]  (Golgi)

7401. KLMA_70152_OG_M1_M8_GNG_G4_GOG_G2 Mature
   KLMA 70152 OG M1 M8 GNG G4 GOG G2[Golgi] -> KLMA 70152 OG M1 M8 GNG G4 GOG G2 mature[Golgi]  (Golgi)

7402. KLMA_70175 folding into m
   KLMA 70175 peptide -> KLMA 70175 folding  (mitochondrion)

7403. KLMA_70175 Misfolding
   KLMA 70175 folding -> KLMA 70175 misfolding  (mitochondrion)

7404. KLMA_70175 Misfolding
   KLMA 70175 misfolding -> KLMA 70175 subunit  (mitochondrion)

7405. KLMA_70184 folding into m
   KLMA 70184 peptide -> KLMA 70184 folding  (mitochondrion)

7406. KLMA_70184 Misfolding
   KLMA 70184 folding -> KLMA 70184 misfolding  (mitochondrion)

7407. KLMA_70184 Misfolding
   KLMA 70184 misfolding -> KLMA 70184 subunit  (mitochondrion)

7408. KLMA 70185 M9 ERAD2B
   KLMA_70185_M9_misf -> KLMA_70185_M9_misf_G1  (endoplasmic reticulum)

7409. KLMA 70185 M9 GPImisfoldII
   KLMA_70185_M9_misf_G3 -> KLMA_70185_M9_misf_G4  (endoplasmic reticulum)

7410. KLMA 70185 M9 sec Cue1p Ubc6p Ubc7p Hrd1p Hrd3p Der1p complex
   KLMA_70185_M9_misf_G4 -> KLMA_70185_M9_misf_G5  (endoplasmic reticulum)

7411. KLMA 70185 M9 ERADM2 sec Cue1p Ubc6p Ubc7p Doa10p complex
   KLMA_70185_M9_misf_G4 -> KLMA_70185_M9_misf_G5  (endoplasmic reticulum)

7412. KLMA_70185_degradation_misfolding_c
   KLMA 70185 misfolding -> KLMA 70185 subunit  (cytoplasm)

7413. r_KLMA_70185_subunit_degradation
   275 ATP + 275 H2O + KLMA 70185 subunit -> 275 H+ + 275 ADP + 275 phosphate + 10 L-glycine + 15 L-serine + 7 L-glutamate + 4 L-glutamine + 2 L-aspartate + 10 L-alanine + 12 L-asparagine + 8 L-arginine + 13 L-threonine + 6 L-cysteine + 7 L-tryptophan + 4 L-methionine + 27 L-leucine + 13 L-valine + 14 L-isoleucine + 13 L-lysine + 4 L-proline + 10 L-histidine + 17 L-phenylalanine + 17 L-tyrosine  (cytoplasm)

7414. KLMA 70185 M9 cycle accumulation
   KLMA_70185_M9_misf -> KLMA_70185_M9_misf2  (endoplasmic reticulum)

7415. KLMA 70185 M8 GLNG Golgi N linked glycosylation I sec Och1p complex
   GDP-alpha-D-mannose[Golgi] + KLMA 70185 M8[Golgi] -> GDP[Golgi] + KLMA 70185 M8 GNG G1[Golgi]  (Golgi)

7416. KLMA 70185 M8 GLNG Golgi N linked glycosylation II sec MPOLI complex
   GDP-alpha-D-mannose[Golgi] + KLMA 70185 M8 GNG G1[Golgi] -> GDP[Golgi] + KLMA 70185 M8 GNG G2[Golgi]  (Golgi)

7417. KLMA 70185 M8 GLNG Golgi N linked glycosylation III sec MPoLII complex
   7.8 GDP-alpha-D-mannose[Golgi] + KLMA 70185 M8 GNG G2[Golgi] -> 7.8 GDP[Golgi] + KLMA 70185 M8 GNG G3[Golgi]  (Golgi)

7418. KLMA 70185 M8 GLNG Golgi N linked glycosylation II sec Mnn1p Mnn2p Mnn5p complex
   GDP-alpha-D-mannose[Golgi] + KLMA 70185 M8 GNG G3[Golgi] -> GDP[Golgi] + KLMA 70185 M8 GNG G4[Golgi]  (Golgi)

7419. KLMA_70185_M8_GNG_G4 Mature
   KLMA 70185 M8 GNG G4[Golgi] -> KLMA 70185 M8 GNG G4 mature[Golgi]  (Golgi)

7420. KLMA_70186_ERAD2B
   KLMA_70186_misf -> KLMA_70186_misf_G1  (endoplasmic reticulum)

7421. KLMA_70186_ER no real function3
   KLMA_70186_misf_G1 -> KLMA_70186_misf_G2  (endoplasmic reticulum)

7422. KLMA_70186_ER no real function4
   KLMA_70186_misf_G2 -> KLMA_70186_misf_G3  (endoplasmic reticulum)

7423. KLMA 70186 GPImisfoldII
   KLMA_70186_misf_G3 -> KLMA_70186_misf_G4  (endoplasmic reticulum)

7424. KLMA_70186_Survaliancecplx formation of misfoled protein_Yos9p_Hrd3p_Hrd1p_Usa1p_Der1p
   KLMA_70186_misf_G4 -> KLMA_70186_misf_G5  (endoplasmic reticulum)

7425. KLMA 70186 ERAD sec Dsk2p Rad23p Uba1p complex
   KLMA 70186 misf G6 -> KLMA 70186 misfolding  (cytoplasm)

7426. KLMA_70186_degradation_misfolding_c
   KLMA 70186 misfolding -> KLMA 70186 subunit  (cytoplasm)

7427. r_KLMA_70186_subunit_degradation
   674 ATP + 674 H2O + KLMA 70186 subunit -> 674 H+ + 674 ADP + 674 phosphate + 48 L-glycine + 37 L-serine + 22 L-glutamate + 8 L-glutamine + 15 L-aspartate + 49 L-alanine + 25 L-asparagine + 15 L-arginine + 28 L-threonine + 14 L-cysteine + 14 L-tryptophan + 14 L-methionine + 47 L-leucine + 37 L-valine + 42 L-isoleucine + 20 L-lysine + 17 L-proline + 6 L-histidine + 40 L-phenylalanine + 22 L-tyrosine  (cytoplasm)

7428. KLMA_70186_cycle_accumulation
   KLMA_70186_misf -> KLMA_70186_misf2  (endoplasmic reticulum)

7429. KLMA_70186 Mature
   KLMA_70186[Golgi] -> KLMA 70186 mature[Golgi]  (Golgi)

7430. KLMA 70191 OG M1 M9 ERAD2B
   KLMA_70191_OG_M1_M9_misf -> KLMA_70191_OG_M1_M9_misf_G1  (endoplasmic reticulum)

7431. KLMA 70191 OG M1 M9 GPImisfoldII
   KLMA_70191_OG_M1_M9_misf_G3 -> KLMA_70191_OG_M1_M9_misf_G4  (endoplasmic reticulum)

7432. KLMA_70191_OG_M1_M9_Survaliancecplx formation of misfoled protein_Yos9p_Hrd3p_Hrd1p_Usa1p_Der1p
   KLMA_70191_OG_M1_M9_misf_G4 -> KLMA_70191_OG_M1_M9_misf_G5  (endoplasmic reticulum)

7433. KLMA_70191_degradation_misfolding_c
   KLMA 70191 misfolding -> KLMA 70191 subunit  (cytoplasm)

7434. r_KLMA_70191_subunit_degradation
   1465 ATP + 1465 H2O + KLMA 70191 subunit -> 1465 H+ + 1465 ADP + 1465 phosphate + 49 L-glycine + 102 L-serine + 61 L-glutamate + 39 L-glutamine + 64 L-aspartate + 59 L-alanine + 61 L-asparagine + 41 L-arginine + 87 L-threonine + 18 L-cysteine + 13 L-tryptophan + 32 L-methionine + 111 L-leucine + 89 L-valine + 76 L-isoleucine + 74 L-lysine + 37 L-proline + 21 L-histidine + 54 L-phenylalanine + 40 L-tyrosine  (cytoplasm)

7435. KLMA 70191 OG M1 M9 cycle accumulation
   KLMA_70191_OG_M1_M9_misf -> KLMA_70191_OG_M1_M9_misf2  (endoplasmic reticulum)

7436. KLMA 70191 OG M1 M8 GLNG Golgi N linked glycosylation I sec Och1p complex
   10 GDP-alpha-D-mannose[Golgi] + KLMA 70191 OG M1 M8[Golgi] -> 10 GDP[Golgi] + KLMA 70191 OG M1 M8 GNG G1[Golgi]  (Golgi)

7437. KLMA 70191 OG M1 M8 GLNG Golgi N linked glycosylation II sec MPOLI complex
   10 GDP-alpha-D-mannose[Golgi] + KLMA 70191 OG M1 M8 GNG G1[Golgi] -> 10 GDP[Golgi] + KLMA 70191 OG M1 M8 GNG G2[Golgi]  (Golgi)

7438. KLMA 70191 OG M1 M8 GLNG Golgi N linked glycosylation III sec MPoLII complex
   78 GDP-alpha-D-mannose[Golgi] + KLMA 70191 OG M1 M8 GNG G2[Golgi] -> 78 GDP[Golgi] + KLMA 70191 OG M1 M8 GNG G3[Golgi]  (Golgi)

7439. KLMA 70191 OG M1 M8 GLNG Golgi N linked glycosylation II sec Mnn1p Mnn2p Mnn5p complex
   10 GDP-alpha-D-mannose[Golgi] + KLMA 70191 OG M1 M8 GNG G3[Golgi] -> 10 GDP[Golgi] + KLMA 70191 OG M1 M8 GNG G4[Golgi]  (Golgi)

7440. KLMA 70191 OG M1 M8 GNG G4 GLOG Golgi O linked manosylation I sec Kre2p ktr1p ktr3p complex
   3 GDP-alpha-D-mannose[Golgi] + KLMA 70191 OG M1 M8 GNG G4[Golgi] -> 3 GDP[Golgi] + KLMA 70191 OG M1 M8 GNG G4 GOG G1[Golgi]  (Golgi)

7441. KLMA 70191 OG M1 M8 GNG G4 GLOG Golgi O linked manosylation II sec Mnn1p complex
   2 GDP-alpha-D-mannose[Golgi] + KLMA 70191 OG M1 M8 GNG G4 GOG G1[Golgi] -> 2 GDP[Golgi] + KLMA 70191 OG M1 M8 GNG G4 GOG G2[Golgi]  (Golgi)

7442. KLMA_70191_OG_M1_M8_GNG_G4_GOG_G2 Mature
   KLMA 70191 OG M1 M8 GNG G4 GOG G2[Golgi] -> KLMA 70191 OG M1 M8 GNG G4 GOG G2 mature[Golgi]  (Golgi)

7443. KLMA 70199 OG M1 M9 ERAD2B
   KLMA_70199_OG_M1_M9_misf -> KLMA_70199_OG_M1_M9_misf_G1  (endoplasmic reticulum)

7444. KLMA 70199 OG M1 M9 GPImisfoldII
   KLMA_70199_OG_M1_M9_misf_G3 -> KLMA_70199_OG_M1_M9_misf_G4  (endoplasmic reticulum)

7445. KLMA 70199 OG M1 M9 sec Cue1p Ubc6p Ubc7p Hrd1p Hrd3p Der1p complex
   KLMA_70199_OG_M1_M9_misf_G4 -> KLMA_70199_OG_M1_M9_misf_G5  (endoplasmic reticulum)

7446. KLMA 70199 OG M1 M9 ERADM2 sec Cue1p Ubc6p Ubc7p Doa10p complex
   KLMA_70199_OG_M1_M9_misf_G4 -> KLMA_70199_OG_M1_M9_misf_G5  (endoplasmic reticulum)

7447. KLMA_70199_degradation_misfolding_c
   KLMA 70199 misfolding -> KLMA 70199 subunit  (cytoplasm)

7448. r_KLMA_70199_subunit_degradation
   672 ATP + 672 H2O + KLMA 70199 subunit -> 672 H+ + 672 ADP + 672 phosphate + 28 L-glycine + 38 L-serine + 16 L-glutamate + 13 L-glutamine + 22 L-aspartate + 36 L-alanine + 25 L-asparagine + 13 L-arginine + 45 L-threonine + 2 L-cysteine + 10 L-tryptophan + 13 L-methionine + 62 L-leucine + 35 L-valine + 35 L-isoleucine + 22 L-lysine + 26 L-proline + 9 L-histidine + 43 L-phenylalanine + 25 L-tyrosine  (cytoplasm)

7449. KLMA 70199 OG M1 M9 cycle accumulation
   KLMA_70199_OG_M1_M9_misf -> KLMA_70199_OG_M1_M9_misf2  (endoplasmic reticulum)

7450. KLMA 70199 OG M1 M8 GLNG Golgi N linked glycosylation I sec Och1p complex
   5 GDP-alpha-D-mannose[Golgi] + KLMA 70199 OG M1 M8[Golgi] -> 5 GDP[Golgi] + KLMA 70199 OG M1 M8 GNG G1[Golgi]  (Golgi)

7451. KLMA 70199 OG M1 M8 GLNG Golgi N linked glycosylation II sec MPOLI complex
   5 GDP-alpha-D-mannose[Golgi] + KLMA 70199 OG M1 M8 GNG G1[Golgi] -> 5 GDP[Golgi] + KLMA 70199 OG M1 M8 GNG G2[Golgi]  (Golgi)

7452. KLMA 70199 OG M1 M8 GLNG Golgi N linked glycosylation III sec MPoLII complex
   39 GDP-alpha-D-mannose[Golgi] + KLMA 70199 OG M1 M8 GNG G2[Golgi] -> 39 GDP[Golgi] + KLMA 70199 OG M1 M8 GNG G3[Golgi]  (Golgi)

7453. KLMA 70199 OG M1 M8 GLNG Golgi N linked glycosylation II sec Mnn1p Mnn2p Mnn5p complex
   5 GDP-alpha-D-mannose[Golgi] + KLMA 70199 OG M1 M8 GNG G3[Golgi] -> 5 GDP[Golgi] + KLMA 70199 OG M1 M8 GNG G4[Golgi]  (Golgi)

7454. KLMA 70199 OG M1 M8 GNG G4 GLOG Golgi O linked manosylation I sec Kre2p ktr1p ktr3p complex
   3 GDP-alpha-D-mannose[Golgi] + KLMA 70199 OG M1 M8 GNG G4[Golgi] -> 3 GDP[Golgi] + KLMA 70199 OG M1 M8 GNG G4 GOG G1[Golgi]  (Golgi)

7455. KLMA 70199 OG M1 M8 GNG G4 GLOG Golgi O linked manosylation II sec Mnn1p complex
   2 GDP-alpha-D-mannose[Golgi] + KLMA 70199 OG M1 M8 GNG G4 GOG G1[Golgi] -> 2 GDP[Golgi] + KLMA 70199 OG M1 M8 GNG G4 GOG G2[Golgi]  (Golgi)

7456. KLMA_70199_OG_M1_M8_GNG_G4_GOG_G2 Mature
   KLMA 70199 OG M1 M8 GNG G4 GOG G2[Golgi] -> KLMA 70199 OG M1 M8 GNG G4 GOG G2 mature[Golgi]  (Golgi)

7457. KLMA 70202 M9 ERAD2B
   KLMA_70202_M9_misf -> KLMA_70202_M9_misf_G1  (endoplasmic reticulum)

7458. KLMA 70202 M9 GPImisfoldII
   KLMA_70202_M9_misf_G3 -> KLMA_70202_M9_misf_G4  (endoplasmic reticulum)

7459. KLMA_70202_M9_Survaliancecplx formation of misfoled protein_Yos9p_Hrd3p_Hrd1p_Usa1p_Der1p
   KLMA_70202_M9_misf_G4 -> KLMA_70202_M9_misf_G5  (endoplasmic reticulum)

7460. KLMA_70202_degradation_misfolding_c
   KLMA 70202 misfolding -> KLMA 70202 subunit  (cytoplasm)

7461. r_KLMA_70202_subunit_degradation
   211 ATP + 211 H2O + KLMA 70202 subunit -> 211 H+ + 211 ADP + 211 phosphate + 7 L-glycine + 16 L-serine + 18 L-glutamate + 8 L-glutamine + 5 L-aspartate + 21 L-alanine + 7 L-asparagine + 7 L-arginine + 2 L-threonine + 4 L-methionine + 17 L-leucine + 8 L-valine + 7 L-isoleucine + 13 L-lysine + 10 L-proline + L-histidine + 6 L-phenylalanine + 7 L-tyrosine  (cytoplasm)

7462. KLMA 70202 M9 cycle accumulation
   KLMA_70202_M9_misf -> KLMA_70202_M9_misf2  (endoplasmic reticulum)

7463. KLMA 70202 M8 GLNG Golgi N linked glycosylation I sec Och1p complex
   GDP-alpha-D-mannose[Golgi] + KLMA 70202 M8[Golgi] -> GDP[Golgi] + KLMA 70202 M8 GNG G1[Golgi]  (Golgi)

7464. KLMA 70202 M8 GLNG Golgi N linked glycosylation II sec MPOLI complex
   GDP-alpha-D-mannose[Golgi] + KLMA 70202 M8 GNG G1[Golgi] -> GDP[Golgi] + KLMA 70202 M8 GNG G2[Golgi]  (Golgi)

7465. KLMA 70202 M8 GLNG Golgi N linked glycosylation III sec MPoLII complex
   7.8 GDP-alpha-D-mannose[Golgi] + KLMA 70202 M8 GNG G2[Golgi] -> 7.8 GDP[Golgi] + KLMA 70202 M8 GNG G3[Golgi]  (Golgi)

7466. KLMA 70202 M8 GLNG Golgi N linked glycosylation II sec Mnn1p Mnn2p Mnn5p complex
   GDP-alpha-D-mannose[Golgi] + KLMA 70202 M8 GNG G3[Golgi] -> GDP[Golgi] + KLMA 70202 M8 GNG G4[Golgi]  (Golgi)

7467. KLMA_70202_M8_GNG_G4 Mature
   KLMA 70202 M8 GNG G4[Golgi] -> KLMA 70202 M8 GNG G4 mature[Golgi]  (Golgi)

7468. KLMA_70214_ERAD2B
   KLMA_70214_misf -> KLMA_70214_misf_G1  (endoplasmic reticulum)

7469. KLMA_70214_ER no real function3
   KLMA_70214_misf_G1 -> KLMA_70214_misf_G2  (endoplasmic reticulum)

7470. KLMA_70214_ER no real function4
   KLMA_70214_misf_G2 -> KLMA_70214_misf_G3  (endoplasmic reticulum)

7471. KLMA 70214 GPImisfoldII
   KLMA_70214_misf_G3 -> KLMA_70214_misf_G4  (endoplasmic reticulum)

7472. KLMA_70214_Survaliancecplx formation of misfoled protein_Yos9p_Hrd3p_Hrd1p_Usa1p_Der1p
   KLMA_70214_misf_G4 -> KLMA_70214_misf_G5  (endoplasmic reticulum)

7473. KLMA 70214 ERAD sec Dsk2p Rad23p Uba1p complex
   KLMA 70214 misf G6 -> KLMA 70214 misfolding  (cytoplasm)

7474. KLMA_70214_degradation_misfolding_c
   KLMA 70214 misfolding -> KLMA 70214 subunit  (cytoplasm)

7475. r_KLMA_70214_subunit_degradation
   742 ATP + 742 H2O + KLMA 70214 subunit -> 742 H+ + 742 ADP + 742 phosphate + 43 L-glycine + 48 L-serine + 19 L-glutamate + 18 L-glutamine + 17 L-aspartate + 47 L-alanine + 21 L-asparagine + 18 L-arginine + 28 L-threonine + 19 L-cysteine + 9 L-tryptophan + 13 L-methionine + 62 L-leucine + 43 L-valine + 46 L-isoleucine + 23 L-lysine + 24 L-proline + 7 L-histidine + 40 L-phenylalanine + 27 L-tyrosine  (cytoplasm)

7476. KLMA_70214_cycle_accumulation
   KLMA_70214_misf -> KLMA_70214_misf2  (endoplasmic reticulum)

7477. KLMA_70214 Mature
   KLMA_70214[Golgi] -> KLMA 70214 mature[Golgi]  (Golgi)

7478. KLMA 70216 OG M1 ERAD2B
   KLMA_70216_OG_M1_misf -> KLMA_70216_OG_M1_misf_G1  (endoplasmic reticulum)

7479. KLMA_70216_OG_M1_ER no real function3
   KLMA_70216_OG_M1_misf_G1 -> KLMA_70216_OG_M1_misf_G2  (endoplasmic reticulum)

7480. KLMA_70216_OG_M1_ER no real function4
   KLMA_70216_OG_M1_misf_G2 -> KLMA_70216_OG_M1_misf_G3  (endoplasmic reticulum)

7481. KLMA 70216 OG M1 GPImisfoldII
   KLMA_70216_OG_M1_misf_G3 -> KLMA_70216_OG_M1_misf_G4  (endoplasmic reticulum)

7482. KLMA_70216_OG_M1_Survaliancecplx formation of misfoled protein_Yos9p_Hrd3p_Hrd1p_Usa1p_Der1p
   KLMA_70216_OG_M1_misf_G4 -> KLMA_70216_OG_M1_misf_G5  (endoplasmic reticulum)

7483. KLMA_70216_degradation_misfolding_c
   KLMA 70216 misfolding -> KLMA 70216 subunit  (cytoplasm)

7484. r_KLMA_70216_subunit_degradation
   187 ATP + 187 H2O + KLMA 70216 subunit -> 187 H+ + 187 ADP + 187 phosphate + 22 L-glycine + 14 L-serine + 3 L-glutamate + L-glutamine + 2 L-aspartate + 11 L-alanine + 2 L-asparagine + 3 L-arginine + 4 L-threonine + 5 L-cysteine + 7 L-methionine + 18 L-leucine + 14 L-valine + 16 L-isoleucine + 4 L-lysine + 4 L-proline + 2 L-histidine + 8 L-phenylalanine + 5 L-tyrosine  (cytoplasm)

7485. KLMA 70216 OG M1 cycle accumulation
   KLMA_70216_OG_M1_misf -> KLMA_70216_OG_M1_misf2  (endoplasmic reticulum)

7486. KLMA 70216 OG M1 GLOG Golgi O linked manosylation I sec Kre2p ktr1p ktr3p complex
   3 GDP-alpha-D-mannose[Golgi] + KLMA 70216 OG M1[Golgi] -> 3 GDP[Golgi] + KLMA 70216 OG M1 GOG G1[Golgi]  (Golgi)

7487. KLMA 70216 OG M1 GLOG Golgi O linked manosylation II sec Mnn1p complex
   2 GDP-alpha-D-mannose[Golgi] + KLMA 70216 OG M1 GOG G1[Golgi] -> 2 GDP[Golgi] + KLMA 70216 OG M1 GOG G2[Golgi]  (Golgi)

7488. KLMA_70216_OG_M1_GOG_G2 Mature
   KLMA 70216 OG M1 GOG G2[Golgi] -> KLMA 70216 OG M1 GOG G2 mature[Golgi]  (Golgi)

7489. KLMA 70218 GPI G6 ERAD2B
   KLMA_70218_GPI_G6_misf -> KLMA_70218_GPI_G6_misf_G1  (endoplasmic reticulum)

7490. KLMA_70218_GPI_G6_ER no real function3
   KLMA_70218_GPI_G6_misf_G1 -> KLMA_70218_GPI_G6_misf_G2  (endoplasmic reticulum)

7491. KLMA_70218_GPI_G6_ER no real function4
   KLMA_70218_GPI_G6_misf_G2 -> KLMA_70218_GPI_G6_misf_G3  (endoplasmic reticulum)

7492. KLMA_70218_GPI_G6_Survaliancecplx formation of misfoled protein_Yos9p_Hrd3p_Hrd1p_Usa1p_Der1p
   KLMA_70218_GPI_G6_misf_G4 -> KLMA_70218_GPI_G6_misf_G5  (endoplasmic reticulum)

7493. KLMA 70218 GPI G6 ERAD sec Dsk2p Rad23p Uba1p complex
   KLMA 70218 GPI G6 misf G6 -> KLMA 70218 misfolding  (cytoplasm)

7494. KLMA_70218_degradation_misfolding_c
   KLMA 70218 misfolding -> KLMA 70218 subunit  (cytoplasm)

7495. r_KLMA_70218_subunit_degradation
   370 ATP + 370 H2O + KLMA 70218 subunit -> 370 H+ + 370 ADP + 370 phosphate + 13 L-glycine + 10 L-serine + 27 L-glutamate + 35 L-glutamine + 14 L-aspartate + 30 L-alanine + 22 L-asparagine + 18 L-arginine + 8 L-threonine + L-cysteine + 7 L-methionine + 21 L-leucine + 22 L-valine + 21 L-isoleucine + 15 L-lysine + 4 L-proline + 5 L-histidine + 5 L-phenylalanine + 8 L-tyrosine  (cytoplasm)

7496. KLMA 70218 GPI G6 cycle accumulation
   KLMA_70218_GPI_G6_misf -> KLMA_70218_GPI_G6_misf2  (endoplasmic reticulum)

7497. KLMA_70218_GPI_G6 Mature
   KLMA 70218 GPI G6[Golgi] -> KLMA 70218 GPI G6 mature[Golgi]  (Golgi)

7498. KLMA 70223 M9 ERAD2B
   KLMA_70223_M9_misf -> KLMA_70223_M9_misf_G1  (endoplasmic reticulum)

7499. KLMA 70223 M9 GPImisfoldII
   KLMA_70223_M9_misf_G3 -> KLMA_70223_M9_misf_G4  (endoplasmic reticulum)

7500. KLMA 70223 M9 sec Cue1p Ubc6p Ubc7p Hrd1p Hrd3p Der1p complex
   KLMA_70223_M9_misf_G4 -> KLMA_70223_M9_misf_G5  (endoplasmic reticulum)

7501. KLMA 70223 M9 ERADM2 sec Cue1p Ubc6p Ubc7p Doa10p complex
   KLMA_70223_M9_misf_G4 -> KLMA_70223_M9_misf_G5  (endoplasmic reticulum)

7502. KLMA_70223_degradation_misfolding_c
   KLMA 70223 misfolding -> KLMA 70223 subunit  (cytoplasm)

7503. r_KLMA_70223_subunit_degradation
   382 ATP + 382 H2O + KLMA 70223 subunit -> 382 H+ + 382 ADP + 382 phosphate + 19 L-glycine + 22 L-serine + 20 L-glutamate + 3 L-glutamine + 21 L-aspartate + 17 L-alanine + 12 L-asparagine + 16 L-arginine + 13 L-threonine + 2 L-cysteine + 3 L-tryptophan + 9 L-methionine + 31 L-leucine + 24 L-valine + 23 L-isoleucine + 24 L-lysine + 7 L-proline + 8 L-histidine + 13 L-phenylalanine + 8 L-tyrosine  (cytoplasm)

7504. KLMA 70223 M9 cycle accumulation
   KLMA_70223_M9_misf -> KLMA_70223_M9_misf2  (endoplasmic reticulum)

7505. KLMA 70223 M8 GLNG Golgi N linked glycosylation I sec Och1p complex
   2 GDP-alpha-D-mannose[Golgi] + KLMA 70223 M8[Golgi] -> 2 GDP[Golgi] + KLMA 70223 M8 GNG G1[Golgi]  (Golgi)

7506. KLMA 70223 M8 GLNG Golgi N linked glycosylation II sec MPOLI complex
   2 GDP-alpha-D-mannose[Golgi] + KLMA 70223 M8 GNG G1[Golgi] -> 2 GDP[Golgi] + KLMA 70223 M8 GNG G2[Golgi]  (Golgi)

7507. KLMA 70223 M8 GLNG Golgi N linked glycosylation III sec MPoLII complex
   15.6 GDP-alpha-D-mannose[Golgi] + KLMA 70223 M8 GNG G2[Golgi] -> 15.6 GDP[Golgi] + KLMA 70223 M8 GNG G3[Golgi]  (Golgi)

7508. KLMA 70223 M8 GLNG Golgi N linked glycosylation II sec Mnn1p Mnn2p Mnn5p complex
   2 GDP-alpha-D-mannose[Golgi] + KLMA 70223 M8 GNG G3[Golgi] -> 2 GDP[Golgi] + KLMA 70223 M8 GNG G4[Golgi]  (Golgi)

7509. KLMA_70223_M8_GNG_G4 Mature
   KLMA 70223 M8 GNG G4[Golgi] -> KLMA 70223 M8 GNG G4 mature[Golgi]  (Golgi)

7510. KLMA_70223_M8_GNG_G4_mature_GLER3_final demand
   KLMA_70223_mature -> KLMA_70223_folding  (endoplasmic reticulum)

7511. KLMA 70251 OG M1 ERAD2B
   KLMA_70251_OG_M1_misf -> KLMA_70251_OG_M1_misf_G1  (endoplasmic reticulum)

7512. KLMA_70251_OG_M1_ER no real function3
   KLMA_70251_OG_M1_misf_G1 -> KLMA_70251_OG_M1_misf_G2  (endoplasmic reticulum)

7513. KLMA_70251_OG_M1_ER no real function4
   KLMA_70251_OG_M1_misf_G2 -> KLMA_70251_OG_M1_misf_G3  (endoplasmic reticulum)

7514. KLMA 70251 OG M1 GPImisfoldII
   KLMA_70251_OG_M1_misf_G3 -> KLMA_70251_OG_M1_misf_G4  (endoplasmic reticulum)

7515. KLMA 70251 OG M1 sec Cue1p Ubc6p Ubc7p Hrd1p Hrd3p Der1p complex
   KLMA_70251_OG_M1_misf_G4 -> KLMA_70251_OG_M1_misf_G5  (endoplasmic reticulum)

7516. KLMA 70251 OG M1 ERADM2 sec Cue1p Ubc6p Ubc7p Doa10p complex
   KLMA_70251_OG_M1_misf_G4 -> KLMA_70251_OG_M1_misf_G5  (endoplasmic reticulum)

7517. KLMA_70251_degradation_misfolding_c
   KLMA 70251 misfolding -> KLMA 70251 subunit  (cytoplasm)

7518. r_KLMA_70251_subunit_degradation
   692 ATP + 692 H2O + KLMA 70251 subunit -> 692 H+ + 692 ADP + 692 phosphate + 46 L-glycine + 25 L-serine + 42 L-glutamate + 15 L-glutamine + 37 L-aspartate + 31 L-alanine + 20 L-asparagine + 19 L-arginine + 35 L-threonine + 3 L-cysteine + 12 L-tryptophan + 14 L-methionine + 47 L-leucine + 17 L-valine + 33 L-isoleucine + 37 L-lysine + 33 L-proline + 13 L-histidine + 27 L-phenylalanine + 28 L-tyrosine  (cytoplasm)

7519. KLMA 70251 OG M1 cycle accumulation
   KLMA_70251_OG_M1_misf -> KLMA_70251_OG_M1_misf2  (endoplasmic reticulum)

7520. KLMA 70251 OG M1 GLOG Golgi O linked manosylation I sec Kre2p ktr1p ktr3p complex
   3 GDP-alpha-D-mannose[Golgi] + KLMA 70251 OG M1[Golgi] -> 3 GDP[Golgi] + KLMA 70251 OG M1 GOG G1[Golgi]  (Golgi)

7521. KLMA 70251 OG M1 GLOG Golgi O linked manosylation II sec Mnn1p complex
   2 GDP-alpha-D-mannose[Golgi] + KLMA 70251 OG M1 GOG G1[Golgi] -> 2 GDP[Golgi] + KLMA 70251 OG M1 GOG G2[Golgi]  (Golgi)

7522. KLMA_70251_OG_M1_GOG_G2 Mature
   KLMA 70251 OG M1 GOG G2[Golgi] -> KLMA 70251 OG M1 GOG G2 mature[Golgi]  (Golgi)

7523. KLMA_70251_OG_M1_GOG_G2_mature_GLER3_final demand
   KLMA_70251_mature -> KLMA_70251_folding  (endoplasmic reticulum)

7524. KLMA_70261 folding into mm
   KLMA_70261_peptide -> KLMA_70261_folding  (mitochondrial membrane)

7525. KLMA_70261 Misfolding
   KLMA_70261_folding -> KLMA_70261_misfolding  (mitochondrial membrane)

7526. KLMA_70261 Misfolding
   KLMA_70261_misfolding -> KLMA_70261_subunit  (mitochondrial membrane)

7527. KLMA 70262 M9 ERAD2B
   KLMA_70262_M9_misf -> KLMA_70262_M9_misf_G1  (endoplasmic reticulum)

7528. KLMA 70262 M9 GPImisfoldII
   KLMA_70262_M9_misf_G3 -> KLMA_70262_M9_misf_G4  (endoplasmic reticulum)

7529. KLMA 70262 M9 sec Cue1p Ubc6p Ubc7p Hrd1p Hrd3p Der1p complex
   KLMA_70262_M9_misf_G4 -> KLMA_70262_M9_misf_G5  (endoplasmic reticulum)

7530. KLMA 70262 M9 ERADM2 sec Cue1p Ubc6p Ubc7p Doa10p complex
   KLMA_70262_M9_misf_G4 -> KLMA_70262_M9_misf_G5  (endoplasmic reticulum)

7531. KLMA_70262_degradation_misfolding_c
   KLMA 70262 misfolding -> KLMA 70262 subunit  (cytoplasm)

7532. r_KLMA_70262_subunit_degradation
   375 ATP + 375 H2O + KLMA 70262 subunit -> 375 H+ + 375 ADP + 375 phosphate + 20 L-glycine + 22 L-serine + 18 L-glutamate + 4 L-glutamine + 15 L-aspartate + 9 L-alanine + 12 L-asparagine + 9 L-arginine + 22 L-threonine + L-cysteine + 4 L-tryptophan + 8 L-methionine + 31 L-leucine + 22 L-valine + 22 L-isoleucine + 22 L-lysine + 15 L-proline + 8 L-histidine + 14 L-phenylalanine + 12 L-tyrosine  (cytoplasm)

7533. KLMA 70262 M9 cycle accumulation
   KLMA_70262_M9_misf -> KLMA_70262_M9_misf2  (endoplasmic reticulum)

7534. KLMA 70262 M8 GLNG Golgi N linked glycosylation I sec Och1p complex
   3 GDP-alpha-D-mannose[Golgi] + KLMA 70262 M8[Golgi] -> 3 GDP[Golgi] + KLMA 70262 M8 GNG G1[Golgi]  (Golgi)

7535. KLMA 70262 M8 GLNG Golgi N linked glycosylation II sec MPOLI complex
   3 GDP-alpha-D-mannose[Golgi] + KLMA 70262 M8 GNG G1[Golgi] -> 3 GDP[Golgi] + KLMA 70262 M8 GNG G2[Golgi]  (Golgi)

7536. KLMA 70262 M8 GLNG Golgi N linked glycosylation III sec MPoLII complex
   23.4 GDP-alpha-D-mannose[Golgi] + KLMA 70262 M8 GNG G2[Golgi] -> 23.4 GDP[Golgi] + KLMA 70262 M8 GNG G3[Golgi]  (Golgi)

7537. KLMA 70262 M8 GLNG Golgi N linked glycosylation II sec Mnn1p Mnn2p Mnn5p complex
   3 GDP-alpha-D-mannose[Golgi] + KLMA 70262 M8 GNG G3[Golgi] -> 3 GDP[Golgi] + KLMA 70262 M8 GNG G4[Golgi]  (Golgi)

7538. KLMA_70262_M8_GNG_G4 Mature
   KLMA 70262 M8 GNG G4[Golgi] -> KLMA 70262 M8 GNG G4 mature[Golgi]  (Golgi)

7539. KLMA_70262_M8_GNG_G4_mature_GLER3_final demand
   KLMA_70262_mature -> KLMA_70262_folding  (endoplasmic reticulum)

7540. KLMA_70286 folding into m
   KLMA 70286 peptide -> KLMA 70286 folding  (mitochondrion)

7541. KLMA_70286 Misfolding
   KLMA 70286 folding -> KLMA 70286 misfolding  (mitochondrion)

7542. KLMA_70286 Misfolding
   KLMA 70286 misfolding -> KLMA 70286 subunit  (mitochondrion)

7543. KLMA 70289 M9 ERAD2B
   KLMA_70289_M9_misf -> KLMA_70289_M9_misf_G1  (endoplasmic reticulum)

7544. KLMA 70289 M9 GPImisfoldII
   KLMA_70289_M9_misf_G3 -> KLMA_70289_M9_misf_G4  (endoplasmic reticulum)

7545. KLMA_70289_M9_Survaliancecplx formation of misfoled protein_Yos9p_Hrd3p_Hrd1p_Usa1p_Der1p
   KLMA_70289_M9_misf_G4 -> KLMA_70289_M9_misf_G5  (endoplasmic reticulum)

7546. KLMA_70289_degradation_misfolding_c
   KLMA 70289 misfolding -> KLMA 70289 subunit  (cytoplasm)